Path2Models BMID000000142171: Dioxin degradation
Organism: Leuconostoc gelidum (strain JB7)
2 reactions and 2 genes.
The model assigns no subsystems; reactions are grouped by the KEGG pathway of their KEGG reaction, so a group may be only a fragment of its pathway. Arrows are two-way because the pipeline did not curate directions.

1. acetaldehyde:NAD+ oxidoreductase (CoA-acetylating), EC 1.2.1.10
   H(+) + NADH(2-) + acetyl-CoA(4-) ⇌ CoA + acetaldehyde + NAD(+)  (intracellular)
   Genes: adhE [C269_00950]

2. R03966, EC 5.3.2.-, 5.3.2.6
   (3E)-2-oxohex-3-enedioate ⇌ (3E)-2-oxohex-3-enedioate  (intracellular)
   Genes: C269_RS03760 [C269_03760]